Lactobacillus koreensis strain 26-25 (Tjmoutinho/Lactobacillus): Peptidoglycan biosynthesis
Organism: Levilactobacillus koreensis
7 reactions and 5 genes.
The model file names no subsystems; reactions are grouped by the subsystem or pathway that their identifiers have in BiGG, VMH, KEGG or MetaCyc, so a group may be only a fragment of its pathway.

- ATP + L-Lysine + UDP-N-acetylmuramoyl-L-alanyl-D-glutamate ⇌ ADP + Phosphate + H+ + UDP-N-acetylmuramoyl-L-alanyl-D-glutamyl-L-lysine in the cytosol. UDP-N-acetylmuramoyl-L-alanyl-D-glutamate:L-lysine gamma-ligase (ADP-forming) (EC 6.3.2.7), encoded by 637971_._3_._peg_._2821.
- H2O + Bactoprenyl diphosphate → Phosphate + 2 H+ + Undecaprenylphosphate in the cytosol. Undecaprenyl-diphosphate phosphohydrolase (EC 3.6.1.27), encoded by 637971_._3_._peg_._635.
- Undecaprenylphosphate + UDPMurAc(oyl-L-Ala-D-gamma-Glu-L-Lys-D-Ala-D-Ala) ⇌ UMP + MurAc(oyl-L-Ala-D-gamma-Glu-L-Lys-D-Ala-D-Ala)-diphospho- undecaprenol in the cytosol. UDPMurAc(oyl-L-Ala-D-gamma-Glu-L-Lys-D-Ala-D-Ala):undecaprenyl-phosphate phospho-N-acetylmuramoyl-pentapeptide-transferase (EC 2.7.8.13), encoded by 637971_._3_._peg_._2345.
- Undecaprenylphosphate + UDP-N-acetylmuramoyl-L-alanyl-D-glutamyl-6-carboxy-L-lysyl-D-alanyl- D-alanine ⇌ UMP + Undecaprenyl-diphospho-N-acetylmuramoyl-L-alanyl-D-glutamyl-meso-2-6-diaminopimeloyl-D-alanyl-D-alanine in the cytosol. UDP-N-acetylmuramoyl-L-alanyl-gamma-D-glutamyl-meso-2,6-diaminopimeloyl-D-alanyl-D-alanine:undecaprenyl-phosphate phospho-N-acetylmuramoyl-pentapeptide-transferase (EC 2.7.8.13), encoded by 637971_._3_._peg_._2345.
- UDP-N-acetylglucosamine + Undecaprenyl-diphospho-N-acetylmuramoyl-L-alanyl-D-glutamyl-meso-2-6-diaminopimeloyl-D-alanyl-D-alanine ⇌ UDP + Undecaprenyl-diphospho-N-acetylmuramoyl--N-acetylglucosamine-L-ala-D-glu-meso-2-6-diaminopimeloyl-D-ala-D-ala in the cytosol. UDP-N-acetyl-D-glucosamine:undecaprenyl-diphospho-N-acetylmuramoyl-L-alanyl-gamma-D-glutamyl-meso-2,6-diaminopimeloyl-D-alanyl-D-alanine 4-beta-N-acetylglucosaminlytransferase (EC 2.4.1.227), encoded by 637971_._3_._peg_._2347.
- UDP-N-acetylglucosamine + MurAc(oyl-L-Ala-D-gamma-Glu-L-Lys-D-Ala-D-Ala)-diphospho- undecaprenol ⇌ UDP + Undecaprenyl-diphospho-N-acetylmuramoyl-(N-acetylglucosamine)-L-alanyl-gamma-D-glutamyl-L-lysyl-D-alanyl-D-alanine in the cytosol. UDP-N-acetyl-D-glucosamine:N-acetyl-alpha-D-muramyl(oyl-L-Ala-gamma-D-Glu-L-Lys-D-Ala-D-Ala)-diphosphoundecaprenol 4-beta-N-acetylglucosaminlytransferase (EC 2.4.1.227), encoded by 637971_._3_._peg_._2347.
- ATP + NH3 + Undecaprenyl-diphospho-N-acetylmuramoyl-(N-acetylglucosamine)-L-alanyl-gamma-D-glutamyl-L-lysyl-D-alanyl-D-alanine → ADP + Phosphate + H+ + Undecaprenyl-diphospho-N-acetylmuramoyl-(N-acetylglucosamine)-L-alanyl-D-isoglutaminyl-L-lysyl-D-alanyl-D-alanine in the cytosol. Undecaprenyl-diphospho-N-acetylmuramoyl-(N-acetylglucosamine)-L-alanyl-gamma-D-glutamyl-L-lysyl-D-alanyl-D-alanine:ammonia ligase (ADP-forming) (EC 6.3.5.-), encoded by 637971_._3_._peg_._2811.